Organism: Saccharomyces cerevisiae S288C
Source: YMDB

## Reactions of these enzymes among the pathway's metabolites
1. PA(10:0/16:1(11Z)) + Hydrogen Ion + Cytidine triphosphate => Pyrophosphate + CDP-DG(10:0/16:1(11Z)); enzyme: Phosphatidate cytidylyltransferase (CDS1), Phosphatidate cytidylyltransferase, mitochondrial (TAM41)
2. CDP-DG(10:0/16:1(11Z)) + Glycerol 3-phosphate => PGP(16:0/16:0) + Hydrogen Ion + Cytidine monophosphate; enzyme: CDP-diacylglycerol--glycerol-3-phosphate 3-phosphatidyltransferase (PGS1)
3. PGP(16:0/16:0) + water => phosphate + PG(16:0/16:0); enzyme: Phosphatidylglycerophosphatase GEP4, mitochondrial (GEP4)
4. PG(16:0/16:0) + CDP-DG(22:0/24:1(11Z)) => Cytidine monophosphate + Hydrogen Ion + CL(10:0/16:1(11Z)/22:0/24:1(11Z)); enzyme: Cardiolipin synthase (CRD1)
5. CL(10:0/16:1(11Z)/22:0/24:1(11Z)) => 1-MLCL(0:0/16:0/16:0/16:0); enzyme: Cld1p (N1P9W4)
6. 2-MLCL(16:0/16:0/16:0/0:0) => CL(10:0/16:1(11Z)/22:0/24:1(11Z)); enzyme: Taz1p (N1NWI7)

## Proteins
Probable 1-acyl-sn-glycerol-3-phosphate acyltransferase (SLC1, YDL052C, P33333); Glycerol-3-phosphate O-acyltransferase 1 (GPT1, YBL011W, P32784); Glycerol-3-phosphate O-acyltransferase 2 (GPT2, YKR067W, P36148); Lysophospholipid acyltransferase (ALE1, YOR175C, Q08548); CDP-diacylglycerol--glycerol-3-phosphate 3-phosphatidyltransferase (PGS1, YCL004W, P25578); Phosphatidate cytidylyltransferase (CDS1, YBR029C, P38221); Cardiolipin synthase (CRD1, YDL142C, Q07560); Lipase 5 (TGL5, YOR081C, Q12043); Lipase 4 (TGL4, YKR089C, P36165); Phosphatidylglycerophosphatase GEP4, mitochondrial (GEP4, YHR100C, P38812); Taz1p (N1NWI7); Cld1p (N1P9W4); Mitochondrial distribution and morphology protein 35 (MDM35, YKL053C-A, O60200); Mitochondrial distribution and morphology protein 10 (MDM10, YAL010C, P18409); Maintenance of mitochondrial morphology protein 1 (MMM1, YLL006W, P41800); Mitochondrial distribution and morphology protein 34 (MDM34, YGL219C, P53083); Phosphatidate cytidylyltransferase, mitochondrial (TAM41, YGR046W, P53230); Protein UPS1, mitochondrial (UPS1, YLR193C, Q05776); Lysophosphatidic acid:oleoyl-CoA acyltransferase 1 (LOA1, YPR139C, Q06508); Mitochondrial distribution and morphology protein 12 (MDM12, YOL009C, Q92328)

## Metabolites
Coenzyme A; Glycerol 3-phosphate; Pyrophosphate; LPA(16:0/0:0); Cytidine triphosphate; Palmityl-CoA; Dihydroxyacetone phosphate; Cytidine monophosphate; NADPH; NADP; hexadec-2-enoyl-CoA; palmitoyl-CoA; hydron; water; phosphate; PA(16:0/16:1(9Z)); CL(10:0/16:1(11Z)/22:0/24:1(11Z)); 1-MLCL(0:0/16:0/16:0/16:0); 2-MLCL(16:0/16:0/16:0/0:0); CDP-DG(10:0/16:1(11Z)); CDP-DG(22:0/24:1(11Z)); PA(10:0/16:1(11Z)); PGP(16:0/16:0); PG(16:0/16:0); Glycerone phosphate

Pathway: Cardiolipin Biosynthesis CL(10:0/16:1(11Z)/22:0/24:1(11Z)) (PW005455)